One subsystem of GCA_000020225.1 (dienerlab/2026_strain_course), a genome-scale metabolic model of an organism or community that the file does not name: 4 reactions and 2 genes.

1. GDP-mannose 4,6-hydro-lyase (GDP-4-dehydro-6-deoxy-D-mannose-forming), EC 4.2.1.47
   GDP-mannose → H2O + GDP-4-dehydro-D-rhamnose  (cytosol)
   Genes: CP001071_1_1251

2. GDP-L-fucose:NADP+ 4-oxidoreductase (3,5-epimerizing), EC 1.1.1.271
   NADP + GDP-L-fucose ⇌ H+ + NADPH + GDP-4-dehydro-D-rhamnose  (cytosol)
   Genes: CP001071_1_1250

3. rxn04865, EC 1.1.1.271
   GDP-4-dehydro-D-rhamnose ⇌ GDP-4-keto-6-L-deoxygalactose  (cytosol)
   Genes: CP001071_1_1250

4. rxn04866, EC 1.1.1.271
   H+ + NADPH + GDP-4-keto-6-L-deoxygalactose ⇌ NADP + GDP-L-fucose  (cytosol)
   Genes: CP001071_1_1250

Genes: CP001071_1_1251, CP001071_1_1250

Subsystem: GDP-L-fucose biosynthesis I (from GDP-D-mannose)